Biosynthesis of secondary metabolites - Enterobacter hormaechei subsp. steigerwaltii (part 1 of 3)
KEGG pathway ecly01110
Organism: Enterobacter hormaechei subsp. steigerwaltii (Prokaryotes > Bacteria > Enterobacteria > Enterobacter)
Projected from a reference pathway through KEGG orthologs, so not all of it need apply to this organism.
Class: Pathway map

Heme biosynthesis, plants and bacteria, glutamate => heme (module M00121, complete in this genome)
Step 1: L-Glutamate <=> L-Glutamyl-tRNA(Glu). tRNA(Glu) + L-Glutamate + ATP <=> L-Glutamyl-tRNA(Glu) + Diphosphate + AMP (R05578, EC 6.1.1.17). Catalysed by glutamyl-tRNA synthetase: gltX (LI62_17230).
Step 2: L-Glutamyl-tRNA(Glu) <=> (S)-4-Amino-5-oxopentanoate. L-Glutamyl-tRNA(Glu) + NADPH + H+ <=> (S)-4-Amino-5-oxopentanoate + tRNA(Glu) + NADP+ (R04109, EC 1.2.1.70). Catalysed by glutamyl-tRNA reductase: hemA (LI62_14385).
Step 3: (S)-4-Amino-5-oxopentanoate <=> 5-Aminolevulinate. 5-Aminolevulinate <=> (S)-4-Amino-5-oxopentanoate (R02272, EC 5.4.3.8). Catalysed by glutamate-1-semialdehyde 2,1-aminomutase: LI62_04520.
Step 4: 5-Aminolevulinate <=> Porphobilinogen. 2 5-Aminolevulinate <=> Porphobilinogen + 2 H2O (R00036, EC 4.2.1.24). Catalysed by porphobilinogen synthase: LI62_05035.
Step 5: Porphobilinogen <=> Hydroxymethylbilane. 4 Porphobilinogen + H2O <=> Hydroxymethylbilane + 4 Ammonia (R00084, EC 2.5.1.61). Catalysed by hydroxymethylbilane synthase: hemC (LI62_01330).
Step 6: Hydroxymethylbilane <=> Uroporphyrinogen III. Hydroxymethylbilane <=> Uroporphyrinogen III + H2O (R03165, EC 4.2.1.75). Catalysed by uroporphyrinogen-III synthase: hemD (LI62_01325).
Step 7: Uroporphyrinogen III <=> Coproporphyrinogen III. Uroporphyrinogen III <=> Coproporphyrinogen III + 4 CO2 (R03197, EC 4.1.1.37). Catalysed by uroporphyrinogen decarboxylase: hemE (LI62_01745).
Step 8: Coproporphyrinogen III <=> Protoporphyrinogen IX. Coproporphyrinogen III + Oxygen <=> Protoporphyrinogen IX + 2 CO2 + 2 H2O (R03220, EC 1.3.3.3). Catalysed by coproporphyrinogen III oxidase: LI62_17370. Alternatively: Coproporphyrinogen III + 2 S-Adenosyl-L-methionine <=> Protoporphyrinogen IX + 2 CO2 + 2 L-Methionine + 2 5'-Deoxyadenosine (R06895, EC 1.3.98.3). Catalysed by oxygen-independent coproporphyrinogen III oxidase: LI62_24655.
Step 9: Protoporphyrinogen IX <=> Protoporphyrin. Protoporphyrinogen IX + 3 Quinone <=> Protoporphyrin + 3 Hydroquinone (R09489, EC 1.3.5.3). Catalysed by menaquinone-dependent protoporphyrinogen oxidase: hemG (LI62_23800).
Step 10: Protoporphyrin <=> Heme. Protoporphyrin + Fe2+ <=> Heme + 2 H+ (R00310, EC 4.98.1.1). Catalysed by protoporphyrin/coproporphyrin ferrochelatase: LI62_05680.

Valine/isoleucine biosynthesis, pyruvate => valine / 2-oxobutanoate => isoleucine (module M00019, complete in this genome)
Step 1: Pyruvate <=> (S)-2-Acetolactate. (S)-2-Acetolactate + CO2 <=> 2 Pyruvate (R00226, EC 2.2.1.6). Catalysed by acetolactate synthase I/II/III large subunit: LI62_00440, LI62_04115, LI62_06435, LI62_20095, LI62_24085; acetolactate synthase I/III small subunit: LI62_00445, ilvH (LI62_04120); acetolactate synthase II small subunit: ilvM (LI62_24080).
Step 2: (S)-2-Acetolactate <=> 3-Hydroxy-3-methyl-2-oxobutanoic acid (R05071, EC 1.1.1.86). Catalysed by ketol-acid reductoisomerase: LI62_24055.
Step 3: 3-Hydroxy-3-methyl-2-oxobutanoic acid <=> (R)-2,3-Dihydroxy-3-methylbutanoate. (R)-2,3-Dihydroxy-3-methylbutanoate + NADP+ <=> 3-Hydroxy-3-methyl-2-oxobutanoic acid + NADPH + H+ (R04440, EC 1.1.1.86). Catalysed by ketol-acid reductoisomerase: LI62_24055.
- Alternative to steps 2-3: (S)-2-Acetolactate => (R)-2,3-Dihydroxy-3-methylbutanoate. (R)-2,3-Dihydroxy-3-methylbutanoate + NADP+ <=> (S)-2-Acetolactate + NADPH + H+ (R04439, EC 1.1.1.86). Catalysed by ketol-acid reductoisomerase: LI62_24055.
Step 4: (R)-2,3-Dihydroxy-3-methylbutanoate <=> 3-Methyl-2-oxobutanoic acid. (R)-2,3-Dihydroxy-3-methylbutanoate <=> 3-Methyl-2-oxobutanoic acid + H2O (R04441, EC 4.2.1.9). Catalysed by dihydroxy-acid dehydratase: LI62_24070.
Step 5: 3-Methyl-2-oxobutanoic acid <=> L-Valine. L-Valine + 2-Oxoglutarate <=> 3-Methyl-2-oxobutanoic acid + L-Glutamate (R01214, EC 2.6.1.42). Catalysed by branched-chain amino acid aminotransferase: LI62_24075.
Step 6: New starting compound: 2-Oxobutanoate <=> (S)-2-Aceto-2-hydroxybutanoate. Pyruvate + 2-Oxobutanoate <=> (S)-2-Aceto-2-hydroxybutanoate + CO2 (R08648, EC 2.2.1.6). Catalysed by acetolactate synthase I/II/III large subunit: LI62_00440, LI62_04115, LI62_06435, LI62_20095, LI62_24085; acetolactate synthase I/III small subunit: LI62_00445, ilvH; acetolactate synthase II small subunit: ilvM.
Step 7: (S)-2-Aceto-2-hydroxybutanoate <=> (R)-3-Hydroxy-3-methyl-2-oxopentanoate (R05069, EC 1.1.1.86). Catalysed by ketol-acid reductoisomerase: LI62_24055.
Step 8: (R)-3-Hydroxy-3-methyl-2-oxopentanoate <=> (R)-2,3-Dihydroxy-3-methylpentanoate. (R)-2,3-Dihydroxy-3-methylpentanoate + NADP+ <=> (R)-3-Hydroxy-3-methyl-2-oxopentanoate + NADPH + H+ (R05068, EC 1.1.1.86). Catalysed by ketol-acid reductoisomerase: LI62_24055.
Step 9: (R)-2,3-Dihydroxy-3-methylpentanoate <=> (S)-3-Methyl-2-oxopentanoic acid. (R)-2,3-Dihydroxy-3-methylpentanoate <=> (S)-3-Methyl-2-oxopentanoic acid + H2O (R05070, EC 4.2.1.9). Catalysed by dihydroxy-acid dehydratase: LI62_24070.
Step 10: (S)-3-Methyl-2-oxopentanoic acid <=> L-Isoleucine. L-Isoleucine + 2-Oxoglutarate <=> (S)-3-Methyl-2-oxopentanoic acid + L-Glutamate (R02199, EC 2.6.1.42). Catalysed by branched-chain amino acid aminotransferase: LI62_24075.

Histidine biosynthesis, PRPP => histidine (module M00026, complete in this genome)
Step 1: 5-Phospho-alpha-D-ribose 1-diphosphate <=> 1-(5-Phospho-D-ribosyl)-ATP. 1-(5-Phospho-D-ribosyl)-ATP + Diphosphate <=> ATP + 5-Phospho-alpha-D-ribose 1-diphosphate (R01071, EC 2.4.2.17). Catalysed by ATP phosphoribosyltransferase: hisG (LI62_15760).
Step 2: 1-(5-Phospho-D-ribosyl)-ATP <=> Phosphoribosyl-AMP. 1-(5-Phospho-D-ribosyl)-ATP + H2O <=> Phosphoribosyl-AMP + Diphosphate (R04035, EC 3.6.1.31). Catalysed by phosphoribosyl-AMP cyclohydrolase / phosphoribosyl-ATP pyrophosphohydrolase: LI62_15795.
Step 3: Phosphoribosyl-AMP <=> 5-(5-Phospho-D-ribosylaminoformimino)-1-(5-phosphoribosyl)-imidazole-4-carboxamide. Phosphoribosyl-AMP + H2O <=> 5-(5-Phospho-D-ribosylaminoformimino)-1-(5-phosphoribosyl)-imidazole-4-carboxamide (R04037, EC 3.5.4.19). Catalysed by phosphoribosyl-AMP cyclohydrolase / phosphoribosyl-ATP pyrophosphohydrolase: LI62_15795.
Step 4: 5-(5-Phospho-D-ribosylaminoformimino)-1-(5-phosphoribosyl)-imidazole-4-carboxamide <=> N-(5'-Phospho-D-1'-ribulosylformimino)-5-amino-1-(5''-phospho-D-ribosyl)-4-imidazolecarboxamide (R04640, EC 5.3.1.16). Catalysed by phosphoribosylformimino-5-aminoimidazole carboxamide ribotide isomerase: LI62_15785.
Step 5: N-(5'-Phospho-D-1'-ribulosylformimino)-5-amino-1-(5''-phospho-D-ribosyl)-4-imidazolecarboxamide <=> D-erythro-1-(Imidazol-4-yl)glycerol 3-phosphate. N-(5'-Phospho-D-1'-ribulosylformimino)-5-amino-1-(5''-phospho-D-ribosyl)-4-imidazolecarboxamide + L-Glutamine <=> D-erythro-1-(Imidazol-4-yl)glycerol 3-phosphate + 1-(5'-Phosphoribosyl)-5-amino-4-imidazolecarboxamide + L-Glutamate (R04558, EC 4.3.2.10). Catalysed by imidazole glycerol-phosphate synthase subunit HisF: LI62_15790; imidazole glycerol-phosphate synthase subunit HisH: hisH (LI62_15780).
Step 6: D-erythro-1-(Imidazol-4-yl)glycerol 3-phosphate <=> 3-(Imidazol-4-yl)-2-oxopropyl phosphate. D-erythro-1-(Imidazol-4-yl)glycerol 3-phosphate <=> 3-(Imidazol-4-yl)-2-oxopropyl phosphate + H2O (R03457, EC 4.2.1.19). Catalysed by imidazoleglycerol-phosphate dehydratase / histidinol-phosphatase: LI62_15775.
Step 7: 3-(Imidazol-4-yl)-2-oxopropyl phosphate <=> L-Histidinol phosphate. L-Histidinol phosphate + 2-Oxoglutarate <=> 3-(Imidazol-4-yl)-2-oxopropyl phosphate + L-Glutamate (R03243, EC 2.6.1.9). Catalysed by histidinol-phosphate aminotransferase: LI62_15770.
Step 8: L-Histidinol phosphate <=> L-Histidinol. L-Histidinol phosphate + H2O <=> L-Histidinol + Orthophosphate (R03013, EC 3.1.3.15). Catalysed by imidazoleglycerol-phosphate dehydratase / histidinol-phosphatase: LI62_15775.
Step 9: L-Histidinol <=> L-Histidinal. L-Histidinol + NAD+ <=> L-Histidinal + NADH + H+ (R03012, EC 1.1.1.23). Catalysed by histidinol dehydrogenase: hisD (LI62_15765).
Step 10: L-Histidinal <=> L-Histidine. L-Histidinal + H2O + NAD+ <=> L-Histidine + NADH + H+ (R01163, EC 1.1.1.23). Catalysed by histidinol dehydrogenase: hisD.

Riboflavin biosynthesis, plants and bacteria, GTP => riboflavin/FMN/FAD (module M00125, complete in this genome)
Step 1: GTP <=> 2,5-Diamino-6-(5-phospho-D-ribosylamino)pyrimidin-4(3H)-one. GTP + 4 H2O <=> Formate + 2,5-Diamino-6-(5-phospho-D-ribosylamino)pyrimidin-4(3H)-one + 2 Orthophosphate (R00425, EC 3.5.4.25). Catalysed by GTP cyclohydrolase II: ribA (LI62_14010).
Step 2: 2,5-Diamino-6-(5-phospho-D-ribosylamino)pyrimidin-4(3H)-one <=> 5-Amino-6-(5'-phosphoribosylamino)uracil. 2,5-Diamino-6-(5-phospho-D-ribosylamino)pyrimidin-4(3H)-one + H2O <=> 5-Amino-6-(5'-phosphoribosylamino)uracil + Ammonia (R03459, EC 3.5.4.26). Catalysed by diaminohydroxyphosphoribosylaminopyrimidine deaminase / 5-amino-6-(5-phosphoribosylamino)uracil reductase: ribD (LI62_05255).
Step 3: 5-Amino-6-(5'-phosphoribosylamino)uracil <=> 5-Amino-6-(5'-phospho-D-ribitylamino)uracil. 5-Amino-6-(5'-phospho-D-ribitylamino)uracil + NADP+ <=> 5-Amino-6-(5'-phosphoribosylamino)uracil + NADPH + H+ (R03458, EC 1.1.1.193). Catalysed by diaminohydroxyphosphoribosylaminopyrimidine deaminase / 5-amino-6-(5-phosphoribosylamino)uracil reductase: ribD.
Step 4: 5-Amino-6-(5'-phospho-D-ribitylamino)uracil <=> 5-Amino-6-(1-D-ribitylamino)uracil. 5-Amino-6-(5'-phospho-D-ribitylamino)uracil + H2O <=> 5-Amino-6-(1-D-ribitylamino)uracil + Orthophosphate (R07280, EC 3.1.3.104). Catalysed by FMN hydrolase / 5-amino-6-(5-phospho-D-ribitylamino)uracil phosphatase: LI62_07835; FMN hydrolase / 5-amino-6-(5-phospho-D-ribitylamino)uracil phosphatase: LI62_01365.
Step 5: New starting compound: D-Ribulose 5-phosphate <=> L-3,4-Dihydroxybutan-2-one 4-phosphate. D-Ribulose 5-phosphate <=> L-3,4-Dihydroxybutan-2-one 4-phosphate + Formate (R07281, EC 4.1.99.12). Catalysed by 3,4-dihydroxy 2-butanone 4-phosphate synthase: ribB (LI62_21300).
Step 6: 5-Amino-6-(1-D-ribitylamino)uracil + L-3,4-Dihydroxybutan-2-one 4-phosphate <=> 6,7-Dimethyl-8-(D-ribityl)lumazine. 5-Amino-6-(1-D-ribitylamino)uracil + L-3,4-Dihydroxybutan-2-one 4-phosphate <=> 6,7-Dimethyl-8-(D-ribityl)lumazine + 2 H2O + Orthophosphate (R04457, EC 2.5.1.78). Catalysed by 6,7-dimethyl-8-ribityllumazine synthase: ribH (LI62_05260).
Step 7: 6,7-Dimethyl-8-(D-ribityl)lumazine <=> Riboflavin. 2 6,7-Dimethyl-8-(D-ribityl)lumazine <=> Riboflavin + 5-Amino-6-(1-D-ribitylamino)uracil (R00066, EC 2.5.1.9). Catalysed by riboflavin synthase: LI62_10275.
Step 8: Riboflavin <=> FMN. ATP + Riboflavin <=> ADP + FMN (R00549, EC 2.7.1.26). Catalysed by riboflavin kinase / FMN adenylyltransferase: LI62_03875.
Step 9: FMN <=> FAD. ATP + FMN <=> Diphosphate + FAD (R00161, EC 2.7.7.2). Catalysed by riboflavin kinase / FMN adenylyltransferase: LI62_03875.

Menaquinone biosynthesis, chorismate (+ polyprenyl-PP) => menaquinol (module M00116, complete in this genome)
Step 1: Chorismate <=> Isochorismate (R01717, EC 5.4.4.2). Catalysed by isochorismate synthase: LI62_06580; menaquinone-specific isochorismate synthase: LI62_16770.
Step 2: Isochorismate <=> 2-Succinyl-5-enolpyruvyl-6-hydroxy-3-cyclohexene-1-carboxylate. Isochorismate + 2-Oxoglutarate <=> 2-Succinyl-5-enolpyruvyl-6-hydroxy-3-cyclohexene-1-carboxylate + CO2 (R08165, EC 2.2.1.9). Catalysed by 2-succinyl-5-enolpyruvyl-6-hydroxy-3-cyclohexene-1-carboxylate synthase: LI62_16765.
Step 3: 2-Succinyl-5-enolpyruvyl-6-hydroxy-3-cyclohexene-1-carboxylate <=> (1R,6R)-6-Hydroxy-2-succinylcyclohexa-2,4-diene-1-carboxylate. 2-Succinyl-5-enolpyruvyl-6-hydroxy-3-cyclohexene-1-carboxylate <=> (1R,6R)-6-Hydroxy-2-succinylcyclohexa-2,4-diene-1-carboxylate + Pyruvate (R08166, EC 4.2.99.20). Catalysed by 2-succinyl-6-hydroxy-2,4-cyclohexadiene-1-carboxylate synthase: LI62_16760.
Step 4: (1R,6R)-6-Hydroxy-2-succinylcyclohexa-2,4-diene-1-carboxylate <=> 2-Succinylbenzoate. 2-Succinylbenzoate + H2O <=> (1R,6R)-6-Hydroxy-2-succinylcyclohexa-2,4-diene-1-carboxylate (R04031, EC 4.2.1.113). Catalysed by o-succinylbenzoate synthase: LI62_16750.
Step 5: 2-Succinylbenzoate <=> 2-Succinylbenzoyl-CoA. ATP + 2-Succinylbenzoate + CoA <=> AMP + Diphosphate + 2-Succinylbenzoyl-CoA (R04030, EC 6.2.1.26). Catalysed by o-succinylbenzoate---CoA ligase: LI62_16745.
Step 6: 2-Succinylbenzoyl-CoA <=> 1,4-Dihydroxy-2-naphthoyl-CoA. 2-Succinylbenzoyl-CoA <=> 1,4-Dihydroxy-2-naphthoyl-CoA + H2O (R07263, EC 4.1.3.36). Catalysed by naphthoate synthase: LI62_16755.
Step 7: 1,4-Dihydroxy-2-naphthoyl-CoA <=> 1,4-Dihydroxy-2-naphthoate. 1,4-Dihydroxy-2-naphthoyl-CoA + H2O <=> 1,4-Dihydroxy-2-naphthoate + CoA (R07262, EC 3.1.2.28). Catalysed by 1,4-dihydroxy-2-naphthoyl-CoA hydrolase: LI62_10045.
Step 8: 1,4-Dihydroxy-2-naphthoate + all-trans-Polyprenyl diphosphate <=> Demethylmenaquinol. all-trans-Polyprenyl diphosphate + 1,4-Dihydroxy-2-naphthoate <=> Demethylmenaquinol + Diphosphate + CO2 (R10757, EC 2.5.1.74). Catalysed by 1,4-dihydroxy-2-naphthoate polyprenyltransferase: LI62_24265.
Step 9: Demethylmenaquinol <=> Menaquinol. Demethylmenaquinol + S-Adenosyl-L-methionine <=> Menaquinol + S-Adenosyl-L-homocysteine (R09736, EC 2.1.1.163). Catalysed by demethylmenaquinone methyltransferase / 2-methoxy-6-polyprenyl-1,4-benzoquinol methylase: ubiE (LI62_01450).

Ubiquinone biosynthesis, prokaryotes, chorismate (+ polyprenyl-PP) => ubiquinol (module M00117, complete in this genome)
Step 1: Chorismate <=> 4-Hydroxybenzoate. 4-Hydroxybenzoate + Pyruvate <=> Chorismate (R01302, EC 4.1.3.40). Catalysed by chorismate lyase: ubiC (LI62_01920).
Step 2: 4-Hydroxybenzoate + all-trans-Polyprenyl diphosphate <=> 4-Hydroxy-3-polyprenylbenzoate. all-trans-Polyprenyl diphosphate + 4-Hydroxybenzoate <=> 4-Hydroxy-3-polyprenylbenzoate + Diphosphate (R05000, EC 2.5.1.39). Catalysed by 4-hydroxybenzoate polyprenyltransferase: ubiA (LI62_01925).
Step 3: 4-Hydroxy-3-polyprenylbenzoate <=> 2-Polyprenylphenol. 2-Polyprenylphenol + CO2 <=> 4-Hydroxy-3-polyprenylbenzoate (R04985, EC 4.1.1.98). Catalysed by 4-hydroxy-3-polyprenylbenzoate decarboxylase: LI62_01490; flavin prenyltransferase: LI62_16995, LI62_19245.
Step 4: 2-Polyprenylphenol <=> 2-Polyprenyl-6-hydroxyphenol. 2-Polyprenylphenol + NADPH + H+ + Oxygen <=> 2-Polyprenyl-6-hydroxyphenol + NADP+ + H2O (R08768, EC 1.14.13.240). Catalysed by 2-polyprenylphenol 6-hydroxylase: LI62_20000.
Step 5: 2-Polyprenyl-6-hydroxyphenol <=> 2-Polyprenyl-6-methoxyphenol. 2-Polyprenyl-6-hydroxyphenol + S-Adenosyl-L-methionine <=> 2-Polyprenyl-6-methoxyphenol + S-Adenosyl-L-homocysteine (R08769, EC 2.1.1.222). Catalysed by 2-polyprenyl-6-hydroxyphenyl methylase / 3-demethylubiquinone-9 3-methyltransferase: LI62_16665.
Step 6: 2-Polyprenyl-6-methoxyphenol <=> 2-Methoxy-6-all-trans-polyprenyl-1,4-benzoquinol. 2-Polyprenyl-6-methoxyphenol + Oxygen <=> 2-Methoxy-6-all-trans-polyprenyl-1,4-benzoquinol + H2O (R12658, EC 1.14.13.-). Catalysed by 2-octaprenyl-6-methoxyphenol hydroxylase: LI62_20005.
Step 7: 2-Methoxy-6-all-trans-polyprenyl-1,4-benzoquinol <=> 5-Methoxy-2-methyl-3-(all-trans-polyprenyl)benzene-1,4-diol. S-Adenosyl-L-methionine + 2-Methoxy-6-all-trans-polyprenyl-1,4-benzoquinol <=> S-Adenosyl-L-homocysteine + 5-Methoxy-2-methyl-3-(all-trans-polyprenyl)benzene-1,4-diol (R09737, EC 2.1.1.201). Catalysed by demethylmenaquinone methyltransferase / 2-methoxy-6-polyprenyl-1,4-benzoquinol methylase: ubiE.
Step 8: 5-Methoxy-2-methyl-3-(all-trans-polyprenyl)benzene-1,4-diol <=> 3-Demethylubiquinol. 5-Methoxy-2-methyl-3-(all-trans-polyprenyl)benzene-1,4-diol + Reduced acceptor + Oxygen <=> 3-Demethylubiquinol + Acceptor + H2O (R12067, EC 1.14.99.60). Catalysed by 3-demethoxyubiquinol 3-hydroxylase: ubiF (LI62_06940).
Step 9: 3-Demethylubiquinol <=> Ubiquinol. S-Adenosyl-L-methionine + 3-Demethylubiquinol <=> S-Adenosyl-L-homocysteine + Ubiquinol (R12657, EC 2.1.1.64). Catalysed by 2-polyprenyl-6-hydroxyphenyl methylase / 3-demethylubiquinone-9 3-methyltransferase: LI62_16665.

C5 isoprenoid biosynthesis, non-mevalonate pathway (module M00096, complete in this genome)
Step 1: D-Glyceraldehyde 3-phosphate + Pyruvate <=> 1-Deoxy-D-xylulose 5-phosphate. Pyruvate + D-Glyceraldehyde 3-phosphate <=> 1-Deoxy-D-xylulose 5-phosphate + CO2 (R05636, EC 2.2.1.7). Catalysed by 1-deoxy-D-xylulose-5-phosphate synthase: LI62_05280.
Step 2: 1-Deoxy-D-xylulose 5-phosphate <=> 2-C-Methyl-D-erythritol 4-phosphate. 2-C-Methyl-D-erythritol 4-phosphate + NADP+ <=> 1-Deoxy-D-xylulose 5-phosphate + NADPH + H+ (R05688, EC 1.1.1.267). Catalysed by 1-deoxy-D-xylulose-5-phosphate reductoisomerase: LI62_04605.
Step 3: 2-C-Methyl-D-erythritol 4-phosphate <=> 4-(Cytidine 5'-diphospho)-2-C-methyl-D-erythritol. 2-C-Methyl-D-erythritol 4-phosphate + CTP <=> 4-(Cytidine 5'-diphospho)-2-C-methyl-D-erythritol + Diphosphate (R05633, EC 2.7.7.60). Catalysed by 2-C-methyl-D-erythritol 4-phosphate cytidylyltransferase: LI62_19300.
Step 4: 4-(Cytidine 5'-diphospho)-2-C-methyl-D-erythritol <=> 2-Phospho-4-(cytidine 5'-diphospho)-2-C-methyl-D-erythritol. 4-(Cytidine 5'-diphospho)-2-C-methyl-D-erythritol + ATP <=> 2-Phospho-4-(cytidine 5'-diphospho)-2-C-methyl-D-erythritol + ADP (R05634, EC 2.7.1.148). Catalysed by 4-diphosphocytidyl-2-C-methyl-D-erythritol kinase: LI62_14395.
Step 5: 2-Phospho-4-(cytidine 5'-diphospho)-2-C-methyl-D-erythritol <=> 2-C-Methyl-D-erythritol 2,4-cyclodiphosphate. 2-Phospho-4-(cytidine 5'-diphospho)-2-C-methyl-D-erythritol <=> 2-C-Methyl-D-erythritol 2,4-cyclodiphosphate + CMP (R05637, EC 4.6.1.12). Catalysed by 2-C-methyl-D-erythritol 2,4-cyclodiphosphate synthase: ispF (LI62_19295).
Step 6: 2-C-Methyl-D-erythritol 2,4-cyclodiphosphate <=> 1-Hydroxy-2-methyl-2-butenyl 4-diphosphate. 2-C-Methyl-D-erythritol 2,4-cyclodiphosphate + 2 Reduced ferredoxin <=> 1-Hydroxy-2-methyl-2-butenyl 4-diphosphate + H2O + 2 Oxidized ferredoxin (R08689, EC 1.17.7.1). Catalysed by (E)-4-hydroxy-3-methylbut-2-enyl-diphosphate synthase: LI62_17950. Alternatively: 1-Hydroxy-2-methyl-2-butenyl 4-diphosphate + H2O + Oxidized flavodoxin <=> 2-C-Methyl-D-erythritol 2,4-cyclodiphosphate + Reduced flavodoxin (R10859, EC 1.17.7.3). Catalysed by (E)-4-hydroxy-3-methylbut-2-enyl-diphosphate synthase: LI62_17950.
Step 7: 1-Hydroxy-2-methyl-2-butenyl 4-diphosphate <=> Isopentenyl diphosphate. 1-Hydroxy-2-methyl-2-butenyl 4-diphosphate + 2 Reduced ferredoxin + 2 H+ <=> Isopentenyl diphosphate + 2 Oxidized ferredoxin + H2O (R05884, EC 1.17.7.4). Catalysed by 4-hydroxy-3-methylbut-2-en-1-yl diphosphate reductase: ispH (LI62_03895).
Step 8: Isopentenyl diphosphate <=> Dimethylallyl diphosphate (R01123, EC 5.3.3.2). Catalysed by isopentenyl-diphosphate Delta-isomerase: LI62_19890.

Siroheme biosynthesis, glutamyl-tRNA => siroheme (module M00846, complete in this genome)
Step 1: L-Glutamyl-tRNA(Glu) <=> (S)-4-Amino-5-oxopentanoate. Reaction R04109 (hemA), as in step 2 of module M00121.
Step 2: (S)-4-Amino-5-oxopentanoate <=> 5-Aminolevulinate. Reaction R02272 (LI62_04520), as in step 3 of module M00121.
Step 3: 5-Aminolevulinate <=> Porphobilinogen. Reaction R00036 (LI62_05035), as in step 4 of module M00121.
Step 4: Porphobilinogen <=> Hydroxymethylbilane. Reaction R00084 (hemC), as in step 5 of module M00121.
Step 5: Hydroxymethylbilane <=> Uroporphyrinogen III. Reaction R03165 (hemD), as in step 6 of module M00121.
Step 6: Uroporphyrinogen III <=> Precorrin 2. 2 S-Adenosyl-L-methionine + Uroporphyrinogen III <=> 2 S-Adenosyl-L-homocysteine + Precorrin 2 (R03194, EC 2.1.1.107). Catalysed by uroporphyrin-III C-methyltransferase / precorrin-2 dehydrogenase / sirohydrochlorin ferrochelatase: LI62_19330, cysG (LI62_22855); uroporphyrin-III C-methyltransferase: LI62_01320.
Step 7: Precorrin 2 <=> Sirohydrochlorin. Precorrin 2 + NAD+ <=> Sirohydrochlorin + NADH + H+ (R03947, EC 1.3.1.76). Catalysed by uroporphyrin-III C-methyltransferase / precorrin-2 dehydrogenase / sirohydrochlorin ferrochelatase: LI62_19330, cysG.
Step 8: Sirohydrochlorin <=> Siroheme. Siroheme + 2 H+ <=> Fe2+ + Sirohydrochlorin (R02864, EC 4.99.1.4). Catalysed by uroporphyrin-III C-methyltransferase / precorrin-2 dehydrogenase / sirohydrochlorin ferrochelatase: LI62_19330, cysG.

Ubiquinone biosynthesis, O2-independent, prokaryotes, chorismate (+ polyprenyl-PP) => ubiquinol (module M00989, complete in this genome)
Step 1: Chorismate <=> 4-Hydroxybenzoate. Reaction R01302 (ubiC), as in step 1 of module M00117.
Step 2: 4-Hydroxybenzoate + all-trans-Polyprenyl diphosphate <=> 4-Hydroxy-3-polyprenylbenzoate. Reaction R05000 (ubiA), as in step 2 of module M00117.
Step 3: 4-Hydroxy-3-polyprenylbenzoate <=> 2-Polyprenylphenol. Reaction R04985 (LI62_01490, LI62_16995, LI62_19245), as in step 3 of module M00117.
Step 4: 2-Polyprenylphenol <=> 2-Polyprenyl-6-hydroxyphenol. 2-Polyprenylphenol + Prephenate + Acceptor <=> 2-Polyprenyl-6-hydroxyphenol + Phenylpyruvate + CO2 + Reduced acceptor (R13439, EC 1.97.1.15). Catalysed by 2-(all-trans-polyprenyl)phenol 6-hydroxylase (prephenate) UbiU: LI62_21830; 2-(all-trans-polyprenyl)phenol 6-hydroxylase (prephenate) UbiV: LI62_21835.
Step 5: 2-Polyprenyl-6-hydroxyphenol <=> 2-Polyprenyl-6-methoxyphenol. Reaction R08769 (LI62_16665), as in step 5 of module M00117.
Step 6: 2-Polyprenyl-6-methoxyphenol <=> 2-Methoxy-6-all-trans-polyprenyl-1,4-benzoquinol. 2-Polyprenyl-6-methoxyphenol + Prephenate + Acceptor <=> 2-Methoxy-6-all-trans-polyprenyl-1,4-benzoquinol + Phenylpyruvate + CO2 + Reduced acceptor (R13440, EC 1.97.1.15). Catalysed by 2-(all-trans-polyprenyl)phenol 6-hydroxylase (prephenate) UbiU: LI62_21830; 2-(all-trans-polyprenyl)phenol 6-hydroxylase (prephenate) UbiV: LI62_21835.
Step 7: 2-Methoxy-6-all-trans-polyprenyl-1,4-benzoquinol <=> 5-Methoxy-2-methyl-3-(all-trans-polyprenyl)benzene-1,4-diol. Reaction R09737 (ubiE), as in step 7 of module M00117.
Step 8: 5-Methoxy-2-methyl-3-(all-trans-polyprenyl)benzene-1,4-diol <=> 3-Demethylubiquinol. 5-Methoxy-2-methyl-3-(all-trans-polyprenyl)benzene-1,4-diol + Prephenate + Acceptor <=> 3-Demethylubiquinol + Phenylpyruvate + CO2 + Reduced acceptor (R13441, EC 1.97.1.15). Catalysed by 2-(all-trans-polyprenyl)phenol 6-hydroxylase (prephenate) UbiU: LI62_21830; 2-(all-trans-polyprenyl)phenol 6-hydroxylase (prephenate) UbiV: LI62_21835.
Step 9: 3-Demethylubiquinol <=> Ubiquinol. Reaction R12657 (LI62_16665), as in step 9 of module M00117.

Shikimate pathway, phosphoenolpyruvate + erythrose-4P => chorismate (module M00022, complete in this genome)
Step 1: Phosphoenolpyruvate + D-Erythrose 4-phosphate <=> 2-Dehydro-3-deoxy-D-arabino-heptonate 7-phosphate. Phosphoenolpyruvate + D-Erythrose 4-phosphate + H2O <=> 2-Dehydro-3-deoxy-D-arabino-heptonate 7-phosphate + Orthophosphate (R01826, EC 2.5.1.54). Catalysed by 3-deoxy-7-phosphoheptulonate synthase: LI62_07290, LI62_10010, LI62_18360.
Step 2: 2-Dehydro-3-deoxy-D-arabino-heptonate 7-phosphate <=> 3-Dehydroquinate. 2-Dehydro-3-deoxy-D-arabino-heptonate 7-phosphate <=> 3-Dehydroquinate + Orthophosphate (R03083, EC 4.2.3.4). Catalysed by 3-dehydroquinate synthase: aroB (LI62_22890).
Step 3: 3-Dehydroquinate <=> 3-Dehydroshikimate. 3-Dehydroquinate <=> 3-Dehydroshikimate + H2O (R03084, EC 4.2.1.10). Catalysed by 3-dehydroquinate dehydratase II: LI62_22330.
Step 4: 3-Dehydroshikimate <=> Shikimate. Shikimate + NADP+ <=> 3-Dehydroshikimate + NADPH + H+ (R02413, EC 1.1.1.25). Catalysed by shikimate dehydrogenase: LI62_22445.
Step 5: Shikimate <=> Shikimate 3-phosphate. ATP + Shikimate <=> ADP + Shikimate 3-phosphate (R02412, EC 2.7.1.71). Catalysed by shikimate kinase: LI62_05120, aroK (LI62_22895).
Step 6: Shikimate 3-phosphate <=> 5-O-(1-Carboxyvinyl)-3-phosphoshikimate. Phosphoenolpyruvate + Shikimate 3-phosphate <=> Orthophosphate + 5-O-(1-Carboxyvinyl)-3-phosphoshikimate (R03460, EC 2.5.1.19). Catalysed by 3-phosphoshikimate 1-carboxyvinyltransferase: LI62_08260.
Step 7: 5-O-(1-Carboxyvinyl)-3-phosphoshikimate <=> Chorismate. 5-O-(1-Carboxyvinyl)-3-phosphoshikimate <=> Chorismate + Orthophosphate (R01714, EC 4.2.3.5). Catalysed by chorismate synthase: LI62_17085.

Tryptophan biosynthesis, chorismate => tryptophan (module M00023, complete in this genome)
Step 1: Chorismate <=> Anthranilate. Chorismate + Ammonia <=> Anthranilate + Pyruvate + H2O (R00985, EC 4.1.3.27). Catalysed by anthranilate synthase component I: LI62_14080; anthranilate synthase/phosphoribosyltransferase: LI62_14085. Alternatively: Chorismate + L-Glutamine <=> Anthranilate + Pyruvate + L-Glutamate (R00986, EC 4.1.3.27). Catalysed by anthranilate synthase component I: LI62_14080; anthranilate synthase/phosphoribosyltransferase: LI62_14085.
Step 2: Anthranilate <=> N-(5-Phospho-D-ribosyl)anthranilate. N-(5-Phospho-D-ribosyl)anthranilate + Diphosphate <=> Anthranilate + 5-Phospho-alpha-D-ribose 1-diphosphate (R01073, EC 2.4.2.18). Catalysed by anthranilate synthase/phosphoribosyltransferase: LI62_14085.
Step 3: N-(5-Phospho-D-ribosyl)anthranilate <=> 1-(2-Carboxyphenylamino)-1-deoxy-D-ribulose 5-phosphate (R03509, EC 5.3.1.24). Catalysed by indole-3-glycerol phosphate synthase / phosphoribosylanthranilate isomerase: LI62_14090.
Step 4: 1-(2-Carboxyphenylamino)-1-deoxy-D-ribulose 5-phosphate <=> Indoleglycerol phosphate. 1-(2-Carboxyphenylamino)-1-deoxy-D-ribulose 5-phosphate <=> Indoleglycerol phosphate + CO2 + H2O (R03508, EC 4.1.1.48). Catalysed by indole-3-glycerol phosphate synthase / phosphoribosylanthranilate isomerase: LI62_14090.
Step 5: Indoleglycerol phosphate <=> L-Tryptophan. L-Serine + Indoleglycerol phosphate <=> L-Tryptophan + D-Glyceraldehyde 3-phosphate + H2O (R02722, EC 4.2.1.20). Catalysed by tryptophan synthase alpha chain: LI62_14100; tryptophan synthase beta chain: LI62_14095.

Glyoxylate cycle (module M00012, complete in this genome)
Step 1: Acetyl-CoA + Oxaloacetate <=> Citrate. Citrate + CoA <=> Acetyl-CoA + H2O + Oxaloacetate (R00351, EC 2.3.3.1). Catalysed by citrate synthase: gltA (LI62_07130).
Step 2: Citrate <=> cis-Aconitate. Citrate <=> cis-Aconitate + H2O (R01325, EC 4.2.1.3). Catalysed by aconitate hydratase 2 / 2-methylisocitrate dehydratase: LI62_04325; aconitate hydratase A / 2-methylisocitrate dehydratase: LI62_14015.
Step 3: cis-Aconitate <=> Isocitrate. Isocitrate <=> cis-Aconitate + H2O (R01900, EC 4.2.1.3). Catalysed by aconitate hydratase 2 / 2-methylisocitrate dehydratase: LI62_04325; aconitate hydratase A / 2-methylisocitrate dehydratase: LI62_14015.
Step 4: Isocitrate <=> Glyoxylate. Isocitrate <=> Succinate + Glyoxylate (R00479, EC 4.1.3.1). Catalysed by isocitrate/methylisocitrate lyase: LI62_01805.
Step 5: Acetyl-CoA + Glyoxylate <=> (S)-Malate. (S)-Malate + CoA <=> Acetyl-CoA + H2O + Glyoxylate (R00472, EC 2.3.3.9). Catalysed by malate synthase: LI62_01800.
Step 6: (S)-Malate <=> Oxaloacetate. (S)-Malate + NAD+ <=> Oxaloacetate + NADH + H+ (R00342, EC 1.1.1.37). Catalysed by malate dehydrogenase: LI62_22230.

Threonine biosynthesis, aspartate => homoserine => threonine (module M00018, complete in this genome)
Step 1: L-Aspartate <=> 4-Phospho-L-aspartate. ATP + L-Aspartate <=> ADP + 4-Phospho-L-aspartate (R00480, EC 2.7.2.4). Catalysed by aspartate kinase: LI62_01855; bifunctional aspartokinase / homoserine dehydrogenase 1: thrA (LI62_03795); bifunctional aspartokinase / homoserine dehydrogenase 2: metL (LI62_24220).
Step 2: 4-Phospho-L-aspartate <=> L-Aspartate 4-semialdehyde. L-Aspartate 4-semialdehyde + Orthophosphate + NADP+ <=> 4-Phospho-L-aspartate + NADPH + H+ (R02291, EC 1.2.1.11). Catalysed by aspartate-semialdehyde dehydrogenase: LI62_23095.
Step 3: L-Aspartate 4-semialdehyde <=> L-Homoserine. L-Homoserine + NAD+ <=> L-Aspartate 4-semialdehyde + NADH + H+ (R01773, EC 1.1.1.3). Catalysed by bifunctional aspartokinase / homoserine dehydrogenase 1: thrA; bifunctional aspartokinase / homoserine dehydrogenase 2: metL. Alternatively: L-Homoserine + NADP+ <=> L-Aspartate 4-semialdehyde + NADPH + H+ (R01775, EC 1.1.1.3). Catalysed by bifunctional aspartokinase / homoserine dehydrogenase 1: thrA; bifunctional aspartokinase / homoserine dehydrogenase 2: metL.
Step 4: L-Homoserine <=> O-Phospho-L-homoserine. ATP + L-Homoserine <=> ADP + O-Phospho-L-homoserine (R01771, EC 2.7.1.39). Catalysed by homoserine kinase: LI62_03800.
Step 5: O-Phospho-L-homoserine <=> L-Threonine. O-Phospho-L-homoserine + H2O <=> L-Threonine + Orthophosphate (R01466, EC 4.2.3.1). Catalysed by threonine synthase: LI62_03805.

Trehalose biosynthesis, D-glucose-1P => trehalose (module M00565, complete in this genome)
Step 1: D-Glucose 1-phosphate <=> ADP-glucose. ATP + D-Glucose 1-phosphate <=> Diphosphate + ADP-glucose (R00948, EC 2.7.7.27). Catalysed by glucose-1-phosphate adenylyltransferase: glgC (LI62_23080).
Step 2: ADP-glucose <=> Amylose. ADP-glucose + Amylose <=> ADP + Amylose (R02421, EC 2.4.1.21). Catalysed by starch synthase: glgA (LI62_23075).
Step 3: Amylose <=> Starch (R02110, EC 2.4.1.18). Catalysed by 1,4-alpha-glucan branching enzyme: LI62_23090.
Step 4: Starch <=> Maltodextrin. Starch + n H2O <=> (n+1) Maltodextrin (R11261, EC 3.2.1.68). Catalysed by isoamylase: LI62_13075.
Step 5: Maltodextrin <=> 1-alpha-D-[(1->4)-alpha-D-Glucosyl](n-1)-alpha-D-glucopyranoside (R01824, EC 5.4.99.15). Catalysed by (1->4)-alpha-D-glucan 1-alpha-D-glucosylmutase: LI62_13080.
